One subsystem of AGORA2 Bacillus cereus HuA4 10, a genome-scale metabolic model of Bacillus cereus HuA4 10, version 2.01: 16 reactions and 29 genes.

reaction | equation | compartment | EC | gene rule | PMID
acetyl-CoA C-acyltransferase (butanoyl-CoA) (r) | Acetyl-CoA + Butanoyl-CoA <-> 3-Oxohexanoyl-CoA + CoA | cytosol | 2.3.1.16 | IGC_RS01080 or (IGC_RS07690 or IGC_RS09850 or IGC_RS02575) or (WP_002144707.1 or IGC_RS02575 or WP_002146313.1 or IGC_RS07690 or WP_002112692.1 or WP_002128911.1 or IGC_RS09850) | -
acetyl-CoA C-acyltransferase (hexanoyl-CoA) (r) | Acetyl-CoA + Hexanoyl-CoA (n-C6:0CoA) <-> 3-Oxooctanoyl-CoA + CoA | cytosol | 2.3.1.16 | IGC_RS01080 or (IGC_RS09850 or IGC_RS07690 or IGC_RS02575) | -
acetyl-CoA C-acyltransferase (octanoyl-CoA) (r) | Acetyl-CoA + Octanoyl-CoA (n-C8:0CoA) <-> 3-Oxodecanoyl-CoA + CoA | cytosol | 2.3.1.16 | IGC_RS01080 or (IGC_RS07690 or IGC_RS09850 or IGC_RS02575) | -
acetyl-CoA C-acyltransferase (decanoyl-CoA) (r) | Acetyl-CoA + Decanoyl-CoA (n-C10:0CoA) <-> 3-Oxododecanoyl-CoA + CoA | cytosol | 2.3.1.16 | IGC_RS01080 or (IGC_RS09850 or IGC_RS07690 or IGC_RS02575) | -
acetyl-CoA C-acyltransferase (dodecanoyl-CoA) (r) | Acetyl-CoA + Dodecanoyl-CoA (n-C12:0CoA) <-> 3-Oxotetradecanoyl-CoA + CoA | cytosol | 2.3.1.16 | IGC_RS01080 or (IGC_RS07690 or IGC_RS09850 or IGC_RS02575) | -
acetyl-CoA C-acyltransferase (tetradecanoyl-CoA) (r) | Acetyl-CoA + Tetradecanoyl-CoA (n-C14:0CoA) <-> 3-oxopalmitoyl-CoA(4-) + CoA | cytosol | 2.3.1.16 | IGC_RS01080 or (IGC_RS09850 or IGC_RS07690 or IGC_RS02575) | -
O-Acylcarnitine acylhydrolase | H2O + O-Acylcarnitine <-> R total + L-Carnitine + H+ | cytosol | - | IGC_RS10960 or WP_033717766.1 | -
Acetyl Coenzyme A Carboxylase | Acetyl-CoA + ATP + Bicarbonate -> ADP + H+ + Malonyl-CoA + phosphate | cytosol | 6.4.1.2 | (WP_002147828.1 or WP_002147256.1) or (IGC_RS20470 or IGC_RS27795 or IGC_RS26805) | -
Malonyl Coenzyme A-Acp Transacylase | acyl carrier protein + Malonyl-CoA <-> CoA + Malonyl-[acyl-carrier protein] | cytosol | 2.3.1.85 | IGC_RS08570 or WP_002146084.1 | -
acetyl-[acyl-carrier-protein]: malonateS-[acyl-carrier-protein]transferase | Malonate + Acetyl-ACP <-> Acetate + Malonyl-[acyl-carrier protein] | cytosol | - | WP_002112293.1 | -
Acetyl Coenzyme A Acp Transacylase | acyl carrier protein + Acetyl-CoA <-> Acetyl-ACP + CoA | cytosol | 2.3.1.38 | IGC_RS21330 and IGC_RS21325 | -
(3S)-3-Hydroxyacyl-CoA:NAD+ oxidoreductase | (S)-3-Hydroxyacyl-CoA + NAD+ <-> 3-Oxoacyl-CoA + H+ + NADH | cytosol | - | WP_002145031.1 or IGC_RS02570 | -
(3R)-3-Hydroxyacyl-CoA:NADP+ oxidoreductase | NADP+ + (R)-3-Hydroxyacyl-CoA <-> 3-Oxoacyl-CoA + H+ + NADPH | cytosol | - | IGC_RS20670 or WP_002149653.1 | -
(S)-3-Hydroxybutanoyl-CoA:NADP+ oxidoreductase | 3-Hydroxybutanoyl-CoA + NADP+ <-> Acetoacetyl-CoA + 2 H+ + NADPH | cytosol | - | WP_002144708.1 or IGC_RS01085 | -
Palmitoyl-CoA:retinol O-acyltransferase | O2 + Palmitoyl-CoA (n-C16:0CoA) + All-trans-Retinol -> Retinyl Palmitate + CoA + H2O | cytosol | - | IGC_RS00885 or WP_002144665.1 | -
(5-Glutamyl)-Peptide:Amino-Acid 5-Glutamyltransferase Arachidonic Acid Metabolism | H2O + leukotriene C4(2-) <-> L-glutamate + Leukotriene D4 | cytosol | 3.4.19.14 | WP_002150797.1 | -

Genes: WP_002112293.1, IGC_RS01080, IGC_RS07690, IGC_RS09850, IGC_RS02575, WP_002144707.1, WP_002146313.1, WP_002112692.1, WP_002128911.1, IGC_RS10960, WP_033717766.1, WP_002147828.1, WP_002147256.1, IGC_RS20470, IGC_RS27795, IGC_RS26805, IGC_RS21330, IGC_RS21325, WP_002145031.1, IGC_RS02570, IGC_RS20670, WP_002149653.1, WP_002144708.1, IGC_RS01085, IGC_RS08570, WP_002146084.1, IGC_RS00885, WP_002144665.1, WP_002150797.1

Subsystem: Fatty acid oxidation